Nitrogen cycle - Laccaria bicolor
KEGG pathway lbc01310
Organism: Laccaria bicolor (Eukaryotes > Fungi > Basidiomycetes > Agaricomycetes)
The steps and any description are KEGG's general ones. This genome's genes are matched to them by orthology.
Class: Pathway map

Assimilatory nitrate reduction, nitrate => ammonia (module M00531, complete in this genome)
(1) Nitrate => Nitrite. Nitrite + NAD+ + H2O <=> Nitrate + NADH + H+ (R00794, EC 1.7.1.1, 1.7.1.2). Catalysed by nitrate reductase (NAD(P)H): LACBIDRAFT_254066. Alternatively: Nitrite + NADP+ + H2O <=> Nitrate + NADPH + H+ (R00796, EC 1.7.1.2, 1.7.1.3). Catalysed by nitrate reductase (NAD(P)H): LACBIDRAFT_254066.
(2) Nitrite => Ammonia. Ammonia + 3 NAD+ + 2 H2O <=> Nitrite + 3 NADH + 3 H+ (R00787, EC 1.7.1.4). Catalysed by nitrite reductase (NAD(P)H): LACBIDRAFT_291348. Alternatively: Ammonia + 3 NADP+ + 2 H2O <=> Nitrite + 3 NADPH + 3 H+ (R00789, EC 1.7.1.4). Catalysed by nitrite reductase (NAD(P)H): LACBIDRAFT_291348.

Modules complete in this genome
- Assimilatory nitrate reduction, nitrate => ammonia (M00531)
